Biosynthesis of secondary metabolites - Candidatus Reidiella endopervernicosa (part 2 of 2)
KEGG pathway rev01110
Organism: Candidatus Reidiella endopervernicosa (Prokaryotes > Bacteria > other Gammaproteobacteria > Reidiella)
Projected from a reference pathway through KEGG orthologs, so not all of it need apply to this organism.

[Further reactions]
  1,4-Dihydroxy-2-naphthoate + all-trans-Polyprenyl diphosphate <=> Demethylmenaquinol. all-trans-Polyprenyl diphosphate + 1,4-Dihydroxy-2-naphthoate <=> Demethylmenaquinol + Diphosphate + CO2 (R10757, EC 2.5.1.74). Catalysed by 1,4-dihydroxy-2-naphthoate polyprenyltransferase: HUE57_05160.
  Demethylmenaquinol <=> Menaquinol. Demethylmenaquinol + S-Adenosyl-L-methionine <=> Menaquinol + S-Adenosyl-L-homocysteine (R09736, EC 2.1.1.163). Catalysed by demethylmenaquinone methyltransferase / 2-methoxy-6-polyprenyl-1,4-benzoquinol methylase: ubiE.
  D-Fructose 6-phosphate <=> D-Mannose 6-phosphate. D-Mannose 6-phosphate <=> D-Fructose 6-phosphate (R00772, EC 5.3.1.8). Catalysed by mannose-1-phosphate guanylyltransferase / mannose-6-phosphate isomerase: HUE57_13040.
  D-Mannose 6-phosphate <=> D-Mannose 1-phosphate (R01818, EC 5.4.2.8). Catalysed by phosphomannomutase / phosphoglucomutase: HUE57_05390.
  D-Mannose 1-phosphate <=> GDP-mannose. GTP + D-Mannose 1-phosphate <=> Diphosphate + GDP-mannose (R00885, EC 2.7.7.13). Catalysed by mannose-1-phosphate guanylyltransferase / mannose-6-phosphate isomerase: HUE57_13040.
  GDP-mannose <=> GDP-L-galactose (R00889, EC 5.1.3.18). Catalysed by GDP-D-mannose 3', 5'-epimerase: HUE57_00880.
  Anthraniloyl-CoA <=> 2-Methylquinolin-4-ol. Anthraniloyl-CoA + 2 Malonyl-CoA <=> 2-Methylquinolin-4-ol + 3 CO2 + 3 CoA (R12049, EC 2.3.1.-). Catalysed by acyl carrier protein: acpP (HUE57_11905).
  Indoleglycerol phosphate <=> Indole. Indoleglycerol phosphate <=> Indole + D-Glyceraldehyde 3-phosphate (R02340, EC 4.2.1.20). Catalysed by tryptophan synthase alpha chain: HUE57_08575; tryptophan synthase beta chain: trpB.
  L-Methionine <=> S-Adenosyl-L-methionine. Orthophosphate + Diphosphate + S-Adenosyl-L-methionine <=> ATP + L-Methionine + H2O (R00177, EC 2.5.1.6). Catalysed by S-adenosylmethionine synthetase: HUE57_00185.
  D-Glucose 1-phosphate <=> ADP-glucose. ATP + D-Glucose 1-phosphate <=> Diphosphate + ADP-glucose (R00948, EC 2.7.7.27). Catalysed by glucose-1-phosphate adenylyltransferase: glgC (HUE57_14030).
  Amylose <=> Starch (R02110, EC 2.4.1.18). Catalysed by 1,4-alpha-glucan branching enzyme: glgB (HUE57_14035).
  L-Serine <=> O-Acetyl-L-serine. L-Serine + Acetyl-CoA <=> O-Acetyl-L-serine + CoA (R00586, EC 2.3.1.30). Catalysed by serine O-acetyltransferase: cysE (HUE57_13865).
  dTDP-4-oxo-6-deoxy-D-glucose <=> dTDP-3,4-dioxo-2,6-dideoxy-D-glucose. dTDP-4-oxo-6-deoxy-D-glucose <=> dTDP-3,4-dioxo-2,6-dideoxy-D-glucose + H2O (R05518, EC 4.2.1.159). Catalysed by dTDP-4-dehydro-6-deoxy-alpha-D-glucopyranose 2,3-dehydratase: HUE57_13920.
  Chorismate <=> Prephenate (R01715, EC 5.4.99.5). Catalysed by chorismate mutase / prephenate dehydratase: pheA (HUE57_10445).
  Prephenate <=> Phenylpyruvate. Prephenate <=> Phenylpyruvate + H2O + CO2 (R01373, EC 4.2.1.51). Catalysed by chorismate mutase / prephenate dehydratase: pheA.
  Phenylpyruvate <=> L-Phenylalanine. L-Phenylalanine + 2-Oxoglutarate <=> Phenylpyruvate + L-Glutamate (R00694, EC 2.6.1.1, 2.6.1.9). Catalysed by aspartate aminotransferase: HUE57_10510; histidinol-phosphate aminotransferase: HUE57_07640, HUE57_10450.
  L-Arogenate <=> L-Phenylalanine. L-Arogenate <=> L-Phenylalanine + H2O + CO2 (R00691, EC 4.2.1.51). Catalysed by chorismate mutase / prephenate dehydratase: pheA.
  L-Glutamate + L-Cysteine => gamma-L-Glutamyl-L-cysteine. ATP + L-Glutamate + L-Cysteine <=> ADP + Orthophosphate + gamma-L-Glutamyl-L-cysteine (R00894, EC 6.3.2.2). Catalysed by glutamate---cysteine ligase: HUE57_04075.
  trans,trans-Farnesyl diphosphate <=> di-trans,poly-cis-Undecaprenyl diphosphate. trans,trans-Farnesyl diphosphate + 8 Isopentenyl diphosphate <=> di-trans,poly-cis-Undecaprenyl diphosphate + 8 Diphosphate (R06447, EC 2.5.1.31). Catalysed by undecaprenyl diphosphate synthase: HUE57_12960.
  trans,trans-Farnesyl diphosphate <=> all-trans-Octaprenyl diphosphate. trans,trans-Farnesyl diphosphate + 5 Isopentenyl diphosphate <=> all-trans-Octaprenyl diphosphate + 5 Diphosphate (R09248, EC 2.5.1.90). Catalysed by octaprenyl-diphosphate synthase: ispB (HUE57_16650).
  S-Farnesyl protein <=> Protein C-terminal S-farnesyl-L-cysteine. S-Farnesyl protein + H2O <=> Protein C-terminal S-farnesyl-L-cysteine + Peptide (R09845, EC 3.4.24.84). Catalysed by STE24 endopeptidase: HUE57_13185.
  Acyl-carrier protein + Malonyl-CoA <=> Malonyl-[acyl-carrier protein]. Malonyl-CoA + Acyl-carrier protein <=> CoA + Malonyl-[acyl-carrier protein] (R01626, EC 2.3.1.39). Catalysed by [acyl-carrier-protein] S-malonyltransferase: fabD (HUE57_11895).
  Acetyl-CoA <=> Malonyl-CoA. ATP + Acetyl-CoA + HCO3- <=> ADP + Orthophosphate + Malonyl-CoA (R00742, EC 6.4.1.2). Catalysed by acetyl-CoA carboxylase, biotin carboxylase subunit: accC (HUE57_18085); acetyl-CoA carboxylase carboxyl transferase subunit alpha: accA (HUE57_12900); acetyl-CoA carboxylase carboxyl transferase subunit beta: HUE57_08580; acetyl-CoA carboxylase biotin carboxyl carrier protein: HUE57_18080.
  Acetate <=> Acetyl-CoA. ATP + Acetate + CoA <=> AMP + Diphosphate + Acetyl-CoA (R00235, EC 6.2.1.1). Catalysed by acetyl-CoA synthetase: acs (HUE57_09660).
  Malonyl-CoA <=> 3-Hydroxyhexadeca-4,6,8,10,12,14-hexaenoyl-[acp]. 8 Malonyl-CoA + 7 NADPH + 7 H+ + Acyl-carrier protein <=> 3-Hydroxyhexadeca-4,6,8,10,12,14-hexaenoyl-[acp] + 8 CoA + 8 CO2 + 6 H2O + 7 NADP+ (R11435). Catalysed by enediyne polyketide synthase: HUE57_15315.
  Malonyl-CoA <=> Dodecanoyl-[acyl-carrier protein]. Malonyl-CoA + Acetyl-CoA <=> Dodecanoyl-[acyl-carrier protein] (R11671). Catalysed by 3-oxoacyl-[acyl-carrier protein] reductase: fabG (HUE57_11900); enoyl-[acyl-carrier protein] reductase I: HUE57_08740; [acyl-carrier-protein] S-malonyltransferase: fabD.
  L-Aspartate <=> Oxaloacetate. L-Aspartate + 2-Oxoglutarate <=> Oxaloacetate + L-Glutamate (R00355, EC 2.6.1.1). Catalysed by aspartate aminotransferase: HUE57_10510.
  Pyruvate <=> Phosphoenolpyruvate. ATP + Pyruvate <=> ADP + Phosphoenolpyruvate (R00200, EC 2.7.1.40). Catalysed by pyruvate kinase: pyk (HUE57_00165), pyk (HUE57_01555).
  Pyruvate <=> Acetyl-CoA. Pyruvate + CoA + NAD+ <=> Acetyl-CoA + CO2 + NADH + H+ (R00209, EC 1.2.1.104). Catalysed by pyruvate dehydrogenase E1 component subunit alpha: pdhA (HUE57_15960); pyruvate dehydrogenase E1 component subunit beta: HUE57_15955; dihydrolipoyl dehydrogenase: lpdA, HUE57_15950.
  Pyruvate <=> Acetyl-CoA. 2 Reduced ferredoxin + Acetyl-CoA + CO2 + 2 H+ <=> 2 Oxidized ferredoxin + Pyruvate + CoA (R01196, EC 1.2.7.1, 1.2.7.11). Catalysed by 2-oxoglutarate/2-oxoacid ferredoxin oxidoreductase subunit beta: HUE57_12105; pyruvate-ferredoxin/flavodoxin oxidoreductase: HUE57_12090, nifJ (HUE57_13140), nifJ (HUE57_15925).
  4-Coumarate <=> 4-Hydroxystyrene. 4-Coumarate <=> 4-Hydroxystyrene + CO2 (R02952, EC 4.1.1.102). Catalysed by flavin prenyltransferase: HUE57_06800.
  L-Tyrosine <=> 3-(4-Hydroxyphenyl)pyruvate. L-Tyrosine + 2-Oxoglutarate <=> 3-(4-Hydroxyphenyl)pyruvate + L-Glutamate (R00734, EC 2.6.1.1, 2.6.1.9). Catalysed by aspartate aminotransferase: HUE57_10510; histidinol-phosphate aminotransferase: HUE57_07640, HUE57_10450.
  Dimethylallyl diphosphate <=> tRNA containing 6-isopentenyladenosine. Dimethylallyl diphosphate + tRNA adenine <=> Diphosphate + tRNA containing 6-isopentenyladenosine (R01122, EC 2.5.1.75). Catalysed by tRNA dimethylallyltransferase: miaA (HUE57_08075).
  Menaquinone <=> Menaquinol. Menaquinone + H+ + NADH <=> Menaquinol + NAD+ (R02964, EC 1.6.5.2). Catalysed by NAD(P)H dehydrogenase (quinone): HUE57_03930, wrbA (HUE57_15700).
  Phylloquinol <=> Phylloquinone. Phylloquinone + NADH + H+ <=> Phylloquinol + NAD+ (R03816, EC 1.6.5.2). Catalysed by NAD(P)H dehydrogenase (quinone): HUE57_03930, wrbA.
  2-Oxoglutarate <=> Succinyl-CoA. 2 Reduced ferredoxin + Succinyl-CoA + CO2 + 2 H+ <=> 2 Oxidized ferredoxin + 2-Oxoglutarate + CoA (R01197, EC 1.2.7.11, 1.2.7.3). Catalysed by 2-oxoglutarate/2-oxoacid ferredoxin oxidoreductase subunit beta: HUE57_12105.
  2-Oxoglutarate <=> Succinyl-CoA. 2-Oxoglutarate + CoA + NAD+ <=> Succinyl-CoA + CO2 + NADH + H+ (R08549, EC 1.2.1.105). Catalysed by 2-oxoglutarate dehydrogenase E1 component: HUE57_08135; dihydrolipoyl dehydrogenase: lpdA, HUE57_15950; 2-oxoglutarate dehydrogenase E2 component (dihydrolipoamide succinyltransferase): odhB (HUE57_08140).
  L-Glutamate <=> 2-Oxoglutarate. 2 L-Glutamate + NADP+ <=> L-Glutamine + 2-Oxoglutarate + NADPH + H+ (R00114, EC 1.4.1.13). Catalysed by glutamate synthase (NADPH) large chain: gltB (HUE57_04770); glutamate synthase (NADPH) small chain: HUE57_04765, HUE57_11660.
  L-Glutamate <=> L-Glutamyl 5-phosphate. ATP + L-Glutamate <=> ADP + L-Glutamyl 5-phosphate (R00239, EC 2.7.2.11). Catalysed by glutamate 5-kinase: HUE57_16630.
  L-Glutamate <=> N-Acetyl-L-glutamate. Acetyl-CoA + L-Glutamate <=> CoA + N-Acetyl-L-glutamate (R00259, EC 2.3.1.1). Catalysed by glutamate N-acetyltransferase / amino-acid N-acetyltransferase: argJ (HUE57_07860); amino-acid N-acetyltransferase: argA (HUE57_16150).
  N-Acetyl-L-glutamate <=> N-Acetyl-L-glutamate 5-phosphate. ATP + N-Acetyl-L-glutamate <=> ADP + N-Acetyl-L-glutamate 5-phosphate (R02649, EC 2.7.2.8). Catalysed by acetylglutamate kinase: argB (HUE57_05395).
  Uroporphyrinogen I <=> Coproporphyrinogen I. Uroporphyrinogen I <=> Coproporphyrinogen I + 4 CO2 (R04972, EC 4.1.1.37). Catalysed by uroporphyrinogen decarboxylase: hemE.
  Heme <=> Biliverdin-IX-delta. Heme + 3 Reduced acceptor + 3 Oxygen <=> Biliverdin-IX-delta + CO + Fe2+ + 3 Acceptor + 3 H2O (R11816, EC 1.14.99.58). Catalysed by heme oxygenase (biliverdin-IX-beta and delta-forming): HUE57_00600.
  3-Phospho-D-glycerate <=> 3-Phospho-D-glyceroyl phosphate. ATP + 3-Phospho-D-glycerate <=> ADP + 3-Phospho-D-glyceroyl phosphate (R01512, EC 2.7.2.3). Catalysed by phosphoglycerate kinase: HUE57_00170.
  3-Phospho-D-glycerate <=> 3-Phosphonooxypyruvate. 3-Phospho-D-glycerate + NAD+ <=> 3-Phosphonooxypyruvate + NADH + H+ (R01513, EC 1.1.1.95). Catalysed by D-3-phosphoglycerate dehydrogenase / 2-oxoglutarate reductase: HUE57_10440.
  L-Serine <=> Pyruvate. L-Serine <=> Pyruvate + Ammonia (R00220, EC 4.3.1.17, 4.3.1.19). Catalysed by L-serine dehydratase: HUE57_05780; threonine dehydratase: ilvA (HUE57_05980).
  L-Serine <=> O-Phospho-L-serine. O-Phospho-L-serine + H2O <=> L-Serine + Orthophosphate (R00582, EC 3.1.3.3). Catalysed by phosphoserine phosphatase: serB (HUE57_07340).
  O-Phospho-L-serine <=> 3-Phosphonooxypyruvate. O-Phospho-L-serine + 2-Oxoglutarate <=> 3-Phosphonooxypyruvate + L-Glutamate (R04173, EC 2.6.1.52). Catalysed by phosphoserine aminotransferase: serC (HUE57_10435).
  L-Homocysteine <=> L-Methionine. 5-Methyltetrahydrofolate + L-Homocysteine <=> Tetrahydrofolate + L-Methionine (R00946, EC 2.1.1.13). Catalysed by 5-methyltetrahydrofolate--homocysteine methyltransferase: metH (HUE57_02150).
  2-Oxo-5-methylthiopentanoic acid <=> Homomethionine. 2-Oxo-5-methylthiopentanoic acid + L-Amino acid <=> Homomethionine + 2-Oxo acid (R08622, EC 2.6.1.-). Catalysed by branched-chain amino acid aminotransferase: HUE57_18035.
  D-Glycerate <=> 2-Phospho-D-glycerate. D-Glycerate + ATP <=> 2-Phospho-D-glycerate + ADP (R08572, EC 2.7.1.165). Catalysed by glycerate 2-kinase: HUE57_10620.
  2-Phospho-D-glycerate <=> Phosphoenolpyruvate. 2-Phospho-D-glycerate <=> Phosphoenolpyruvate + H2O (R00658, EC 4.2.1.11). Catalysed by enolase 1/2/3: eno (HUE57_12880).
  2-Phospho-D-glycerate <=> 3-Phospho-D-glycerate (R01518, EC 5.4.2.12). Catalysed by 2,3-bisphosphoglycerate-independent phosphoglycerate mutase: HUE57_03380.
  Ammonia <=> L-Glutamine. L-Glutamine + H2O <=> L-Glutamate + Ammonia (R00256, EC 6.3.5.5). Catalysed by carbamoyl-phosphate synthase large subunit: carB; carbamoyl-phosphate synthase small subunit: carA.
  L-Proline <=> (S)-1-Pyrroline-5-carboxylate. L-Proline + NAD+ <=> (S)-1-Pyrroline-5-carboxylate + NADH + H+ (R01248, EC 1.5.1.2). Catalysed by pyrroline-5-carboxylate reductase: HUE57_00320.
  L-Proline <=> (S)-1-Pyrroline-5-carboxylate. L-Proline + NADP+ <=> (S)-1-Pyrroline-5-carboxylate + NADPH + H+ (R01251, EC 1.5.1.2). Catalysed by pyrroline-5-carboxylate reductase: HUE57_00320.
  L-Proline <=> (S)-1-Pyrroline-5-carboxylate. L-Proline + Quinone <=> (S)-1-Pyrroline-5-carboxylate + Hydroquinone (R01253, EC 1.5.5.2). Catalysed by proline dehydrogenase: HUE57_11785.
  CDP-diacylglycerol <=> Phosphatidylserine. CDP-diacylglycerol + L-Serine <=> CMP + Phosphatidylserine (R01800, EC 2.7.8.8). Catalysed by CDP-diacylglycerol---serine O-phosphatidyltransferase: pssA (HUE57_15595).
  Phosphatidylserine <=> Phosphatidylethanolamine. Phosphatidylserine <=> Phosphatidylethanolamine + CO2 (R02055, EC 4.1.1.65). Catalysed by phosphatidylserine decarboxylase: psd (HUE57_08470).
  Phosphatidate <=> CDP-diacylglycerol. CTP + Phosphatidate <=> Diphosphate + CDP-diacylglycerol (R01799, EC 2.7.7.41). Catalysed by phosphatidate cytidylyltransferase: HUE57_12955.
  Phosphatidate <=> 1-Acyl-sn-glycerol 3-phosphate. Phosphatidate + CoA <=> 1-Acyl-sn-glycerol 3-phosphate + Acyl-CoA (R02241, EC 2.3.1.51). Catalysed by 1-acyl-sn-glycerol-3-phosphate acyltransferase: HUE57_03195.
  1,2-Diacyl-sn-glycerol <=> Phosphatidate. ATP + 1,2-Diacyl-sn-glycerol <=> ADP + Phosphatidate (R02240, EC 2.7.1.107). Catalysed by diacylglycerol kinase (ATP): HUE57_06050.
  Phosphatidylethanolamine <=> Phosphatidyl-N-methylethanolamine. S-Adenosyl-L-methionine + Phosphatidylethanolamine <=> S-Adenosyl-L-homocysteine + Phosphatidyl-N-methylethanolamine (R02056, EC 2.1.1.17). Catalysed by phosphatidylethanolamine/phosphatidyl-N-methylethanolamine N-methyltransferase: HUE57_06215.
  Phosphatidyl-N-methylethanolamine <=> Phosphatidyl-N-dimethylethanolamine. S-Adenosyl-L-methionine + Phosphatidyl-N-methylethanolamine <=> S-Adenosyl-L-homocysteine + Phosphatidyl-N-dimethylethanolamine (R03424, EC 2.1.1.71). Catalysed by phosphatidylethanolamine/phosphatidyl-N-methylethanolamine N-methyltransferase: HUE57_06215.
  Phosphatidyl-N-dimethylethanolamine <=> Phosphatidylcholine. S-Adenosyl-L-methionine + Phosphatidyl-N-dimethylethanolamine <=> S-Adenosyl-L-homocysteine + Phosphatidylcholine (R01320, EC 2.1.1.71). Catalysed by phosphatidylethanolamine/phosphatidyl-N-methylethanolamine N-methyltransferase: HUE57_06215.
  L-Glutamate 5-semialdehyde <=> L-Glutamyl 5-phosphate. L-Glutamate 5-semialdehyde + Orthophosphate + NADP+ <=> L-Glutamyl 5-phosphate + NADPH + H+ (R03313, EC 1.2.1.41). Catalysed by glutamate-5-semialdehyde dehydrogenase: HUE57_07390.
  N-Acetyl-L-glutamate 5-semialdehyde <=> N-Acetyl-L-glutamate 5-phosphate. N-Acetyl-L-glutamate 5-semialdehyde + Orthophosphate + NADP+ <=> N-Acetyl-L-glutamate 5-phosphate + NADPH + H+ (R03443, EC 1.2.1.38). Catalysed by N-acetyl-gamma-glutamyl-phosphate reductase: HUE57_06905.
  S-Adenosylmethioninamine + Putrescine <=> Spermidine. S-Adenosylmethioninamine + Putrescine <=> 5'-Methylthioadenosine + Spermidine (R01920, EC 2.5.1.16). Catalysed by spermidine synthase: HUE57_06765.
  sn-Glycerol 3-phosphate <=> Glycerone phosphate. sn-Glycerol 3-phosphate + NAD+ <=> Glycerone phosphate + NADH + H+ (R00842, EC 1.1.1.94). Catalysed by glycerol-3-phosphate dehydrogenase (NAD(P)+): HUE57_03415.
  sn-Glycerol 3-phosphate <=> Glycerone phosphate. sn-Glycerol 3-phosphate + NADP+ <=> Glycerone phosphate + NADPH + H+ (R00844, EC 1.1.1.94). Catalysed by glycerol-3-phosphate dehydrogenase (NAD(P)+): HUE57_03415.
  sn-Glycerol 3-phosphate <=> Glycerone phosphate. sn-Glycerol 3-phosphate + FAD <=> Glycerone phosphate + FADH2 (R00848, EC 1.1.5.3). Catalysed by glycerol-3-phosphate dehydrogenase subunit C: HUE57_01450.
  sn-Glycerol 3-phosphate <=> 1-Acyl-sn-glycerol 3-phosphate. Acyl phosphate + sn-Glycerol 3-phosphate <=> 1-Acyl-sn-glycerol 3-phosphate + Orthophosphate (R12241, EC 2.3.1.275). Catalysed by acyl phosphate:glycerol-3-phosphate acyltransferase: plsY (HUE57_00750).
  D-Ribulose 5-phosphate <=> D-Xylulose 5-phosphate (R01529, EC 5.1.3.1). Catalysed by ribulose-phosphate 3-epimerase: rpe (HUE57_18475).
  2-Polyprenyl-6-methoxyphenol <=> 2-Polyprenyl-6-methoxy-1,4-benzoquinone. 2-Polyprenyl-6-methoxyphenol + Oxygen <=> 2-Polyprenyl-6-methoxy-1,4-benzoquinone + H2O (R08773, EC 1.14.13.-). Catalysed by 2-octaprenyl-6-methoxyphenol hydroxylase: ubiH.
  2-Polyprenyl-6-methoxy-1,4-benzoquinone <=> 2-Polyprenyl-3-methyl-6-methoxy-1,4-benzoquinone. 2-Polyprenyl-6-methoxy-1,4-benzoquinone + S-Adenosyl-L-methionine <=> 2-Polyprenyl-3-methyl-6-methoxy-1,4-benzoquinone + S-Adenosyl-L-homocysteine (R08774). Catalysed by demethylmenaquinone methyltransferase / 2-methoxy-6-polyprenyl-1,4-benzoquinol methylase: ubiE.
  2-Polyprenyl-3-methyl-6-methoxy-1,4-benzoquinone <=> 2-Polyprenyl-3-methyl-5-hydroxy-6-methoxy-1,4-benzoquinone. 2-Polyprenyl-3-methyl-6-methoxy-1,4-benzoquinone + Reduced acceptor + Oxygen <=> 2-Polyprenyl-3-methyl-5-hydroxy-6-methoxy-1,4-benzoquinone + Acceptor + H2O (R08775, EC 1.14.13.-). Catalysed by 3-demethoxyubiquinol 3-hydroxylase: coq7.
  D-Fructose 6-phosphate <=> D-Fructose 1,6-bisphosphate. ATP + D-Fructose 6-phosphate <=> ADP + D-Fructose 1,6-bisphosphate (R00756, EC 2.7.1.11). Catalysed by ATP-dependent phosphofructokinase / diphosphate-dependent phosphofructokinase: HUE57_17995.
  D-Fructose 1,6-bisphosphate <=> Glycerone phosphate + D-Glyceraldehyde 3-phosphate (R01068, EC 4.1.2.13). Catalysed by fructose-bisphosphate aldolase, class II: HUE57_00160, HUE57_04370.
  D-Glyceraldehyde 3-phosphate <=> Glycerone phosphate (R01015, EC 5.3.1.1). Catalysed by triosephosphate isomerase (TIM): HUE57_09465.
  D-Glyceraldehyde 3-phosphate <=> 3-Phospho-D-glyceroyl phosphate. D-Glyceraldehyde 3-phosphate + Orthophosphate + NAD+ <=> 3-Phospho-D-glyceroyl phosphate + NADH + H+ (R01061, EC 1.2.1.12). Catalysed by glyceraldehyde 3-phosphate dehydrogenase (phosphorylating): gap (HUE57_00175).
  D-Glyceraldehyde 3-phosphate + D-Fructose 6-phosphate <=> D-Erythrose 4-phosphate + D-Xylulose 5-phosphate. D-Fructose 6-phosphate + D-Glyceraldehyde 3-phosphate <=> D-Erythrose 4-phosphate + D-Xylulose 5-phosphate (R01067, EC 2.2.1.1). Catalysed by transketolase: tkt (HUE57_00180).
  D-Glyceraldehyde 3-phosphate + Sedoheptulose 7-phosphate <=> D-Xylulose 5-phosphate + D-Ribose 5-phosphate. Sedoheptulose 7-phosphate + D-Glyceraldehyde 3-phosphate <=> D-Ribose 5-phosphate + D-Xylulose 5-phosphate (R01641, EC 2.2.1.1). Catalysed by transketolase: tkt.
  D-Ribose 5-phosphate <=> 5-Phospho-alpha-D-ribose 1-diphosphate. ATP + D-Ribose 5-phosphate <=> AMP + 5-Phospho-alpha-D-ribose 1-diphosphate (R01049, EC 2.7.6.1). Catalysed by ribose-phosphate pyrophosphokinase: HUE57_06655.
  D-Ribose 5-phosphate <=> D-Ribulose 5-phosphate (R01056, EC 5.3.1.6). Catalysed by ribose 5-phosphate isomerase A: rpiA (HUE57_05975).
  D-Fructose 6-phosphate <=> D-Fructose 1,6-bisphosphate. Diphosphate + D-Fructose 6-phosphate <=> Orthophosphate + D-Fructose 1,6-bisphosphate (R00764, EC 2.7.1.90). Catalysed by ATP-dependent phosphofructokinase / diphosphate-dependent phosphofructokinase: HUE57_17995.
  2-Oxoadipate <=> Glutaryl-CoA. 2-Oxoadipate + CoA + NAD+ <=> Glutaryl-CoA + CO2 + NADH + H+ (R01933, EC 1.2.1.-). Catalysed by dihydrolipoyl dehydrogenase: lpdA, HUE57_15950; 2-oxoglutarate dehydrogenase E2 component (dihydrolipoamide succinyltransferase): odhB.
  Indole <=> L-Tryptophan. L-Serine + Indole <=> L-Tryptophan + H2O (R00674, EC 4.2.1.20). Catalysed by tryptophan synthase alpha chain: HUE57_08575; tryptophan synthase beta chain: trpB.
  Prephenate <=> 3-(4-Hydroxyphenyl)pyruvate. Prephenate + NAD+ <=> 3-(4-Hydroxyphenyl)pyruvate + CO2 + NADH + H+ (R01728, EC 1.3.1.12). Catalysed by prephenate dehydrogenase: HUE57_10460.
  Isocitrate <=> Oxalosuccinate. Isocitrate + NADP+ <=> Oxalosuccinate + NADPH + H+ (R01899, EC 1.1.1.42). Catalysed by isocitrate dehydrogenase: icd (HUE57_12770).
  Oxalosuccinate <=> 2-Oxoglutarate. Oxalosuccinate <=> 2-Oxoglutarate + CO2 (R00268, EC 1.1.1.42). Catalysed by isocitrate dehydrogenase: icd.
  (S)-Malate <=> Oxaloacetate. (S)-Malate + Quinone <=> Oxaloacetate + Hydroquinone (R00361, EC 1.1.5.4). Catalysed by malate dehydrogenase (quinone): HUE57_00010.
  (S)-Malate <=> Fumarate. (S)-Malate <=> Fumarate + H2O (R01082, EC 4.2.1.2). Catalysed by fumarate hydratase, class I: HUE57_15660.
  D-Glucose 1-phosphate <=> alpha-D-Glucose 6-phosphate (R00959, EC 5.4.2.2). Catalysed by phosphoglucomutase: HUE57_13090; phosphomannomutase / phosphoglucomutase: HUE57_05390.
  alpha-D-Glucose 6-phosphate <=> beta-D-Glucose 6-phosphate (R02739, EC 5.1.3.15, 5.3.1.9). Catalysed by glucose-6-phosphate 1-epimerase: HUE57_02905; glucose-6-phosphate isomerase: pgi (HUE57_08040).
  D-Glucono-1,5-lactone 6-phosphate <=> 6-Phospho-D-gluconate. D-Glucono-1,5-lactone 6-phosphate + H2O <=> 6-Phospho-D-gluconate (R02035, EC 3.1.1.31). Catalysed by 6-phosphogluconolactonase: pgl (HUE57_06230).
  6-Phospho-D-gluconate <=> D-Ribulose 5-phosphate. 6-Phospho-D-gluconate + NADP+ <=> D-Ribulose 5-phosphate + CO2 + NADPH + H+ (R01528, EC 1.1.1.44). Catalysed by 6-phosphogluconate dehydrogenase: gnd (HUE57_08030).
  6-Phospho-D-gluconate <=> D-Ribulose 5-phosphate. 6-Phospho-D-gluconate + NAD+ <=> D-Ribulose 5-phosphate + CO2 + NADH + H+ (R10221, EC 1.1.1.343). Catalysed by 6-phosphogluconate dehydrogenase: gnd.
  alpha-D-Glucose 6-phosphate <=> beta-D-Fructose 6-phosphate (R02740, EC 5.3.1.9). Catalysed by glucose-6-phosphate isomerase: pgi.
  alpha-D-Glucose 6-phosphate <=> D-Fructose 6-phosphate (R13199, EC 5.3.1.9). Catalysed by glucose-6-phosphate isomerase: pgi.
  D-Glucose 1-phosphate <=> D-Glucose 6-phosphate (R08639, EC 5.4.2.2). Catalysed by phosphoglucomutase: HUE57_13090; phosphomannomutase / phosphoglucomutase: HUE57_05390.
  D-Glucose 6-phosphate <=> D-Glucose. ATP + D-Glucose <=> ADP + D-Glucose 6-phosphate (R00299, EC 2.7.1.2). Catalysed by glucokinase: HUE57_06225.
  D-Glucose 6-phosphate <=> D-Fructose 6-phosphate (R00771, EC 5.3.1.9). Catalysed by glucose-6-phosphate isomerase: pgi.
  1D-myo-Inositol 3-phosphate <=> myo-Inositol. 1D-myo-Inositol 3-phosphate + H2O <=> myo-Inositol + Orthophosphate (R01187, EC 3.1.3.25). Catalysed by myo-inositol-1(or 4)-monophosphatase: HUE57_09250, suhB (HUE57_13875), HUE57_16855.
  Starch <=> D-Glucose 1-phosphate. Starch + Orthophosphate <=> Amylose + D-Glucose 1-phosphate (R02111, EC 2.4.1.1). Catalysed by glycogen phosphorylase: HUE57_01415, HUE57_18130; 4-alpha-glucanotransferase: malQ (HUE57_14020).
  Succinate <=> Succinyl-CoA. ATP + Succinate + CoA <=> ADP + Orthophosphate + Succinyl-CoA (R00405, EC 6.2.1.5). Catalysed by succinyl-CoA synthetase alpha subunit: sucD (HUE57_12080); succinyl-CoA synthetase beta subunit: sucC (HUE57_12085).
  Succinate <=> Fumarate. Quinone + Succinate <=> Hydroquinone + Fumarate (R02164, EC 1.3.5.1). Catalysed by succinate dehydrogenase flavoprotein subunit: sdhA (HUE57_12705); succinate dehydrogenase iron-sulfur subunit: HUE57_12700; succinate dehydrogenase cytochrome b subunit: sdhC (HUE57_12715); succinate dehydrogenase membrane anchor subunit: sdhD (HUE57_12710).
  L-Threonine <=> 2-Oxobutanoate. L-Threonine <=> 2-Oxobutanoate + Ammonia (R00996, EC 4.3.1.19). Catalysed by threonine dehydratase: ilvA.
  Fe-coproporphyrin III <=> Coproporphyrin III. Fe-coproporphyrin III + 2 H+ <=> Coproporphyrin III + Fe2+ (R11329, EC 4.99.1.9). Catalysed by protoporphyrin/coproporphyrin ferrochelatase: HUE57_04735.
  Aminofructose 6-phosphate <=> Iminoerythrose 4-phosphate. Aminofructose 6-phosphate + D-Ribose 5-phosphate <=> Iminoerythrose 4-phosphate + Sedoheptulose 7-phosphate (R06590, EC 2.2.1.1). Catalysed by transketolase: tkt.
  AMP <=> ADP. ATP + AMP <=> 2 ADP (R00127, EC 2.7.4.3). Catalysed by adenylate kinase: adk (HUE57_08395), HUE57_17800, HUE57_18005.
  IMP <=> 1-(5'-Phosphoribosyl)-5-formamido-4-imidazolecarboxamide. IMP + H2O <=> 1-(5'-Phosphoribosyl)-5-formamido-4-imidazolecarboxamide (R01127, EC 3.5.4.10). Catalysed by phosphoribosylaminoimidazolecarboxamide formyltransferase / IMP cyclohydrolase: purH (HUE57_18110).
  IMP <=> Xanthosine 5'-phosphate. IMP + NAD+ + H2O <=> Xanthosine 5'-phosphate + NADH + H+ (R01130, EC 1.1.1.205). Catalysed by IMP dehydrogenase: guaB (HUE57_13745).
  Xanthosine 5'-phosphate <=> Xanthine. Xanthosine 5'-phosphate + Diphosphate <=> Xanthine + 5-Phospho-alpha-D-ribose 1-diphosphate (R02142, EC 2.4.2.8). Catalysed by hypoxanthine phosphoribosyltransferase: HUE57_12495.
  Xanthosine 5'-phosphate <=> Xanthosine. Xanthosine 5'-phosphate + H2O <=> Xanthosine + Orthophosphate (R02719, EC 3.1.3.5). Catalysed by 5'/3'-nucleotidase: surE (HUE57_12840).
  Xanthosine <=> Xanthine. Xanthosine + Orthophosphate <=> Xanthine + alpha-D-Ribose 1-phosphate (R02297, EC 2.4.2.1). Catalysed by purine/pyrimidine-nucleoside phosphorylase: HUE57_00660.
  Sulfate <=> Adenylyl sulfate. ATP + Sulfate <=> Diphosphate + Adenylyl sulfate (R00529, EC 2.7.7.4). Catalysed by sulfate adenylyltransferase: sat (HUE57_00520).
  L-Asparagine <=> L-Aspartate. ATP + L-Aspartate + L-Glutamine + H2O <=> AMP + Diphosphate + L-Asparagine + L-Glutamate (R00578, EC 6.3.5.4). Catalysed by asparagine synthase (glutamine-hydrolysing): asnB (HUE57_04185), HUE57_16045.
  N-Acetylornithine <=> L-Ornithine. N-Acetylornithine + H2O <=> Acetate + L-Ornithine (R00669, EC 3.5.1.16). Catalysed by acetylornithine deacetylase: argE (HUE57_16135).
  5-Phosphoribosylamine <=> 5-Phospho-alpha-D-ribose 1-diphosphate. 5-Phosphoribosylamine + Diphosphate + L-Glutamate <=> L-Glutamine + 5-Phospho-alpha-D-ribose 1-diphosphate + H2O (R01072, EC 2.4.2.14). Catalysed by amidophosphoribosyltransferase: purF (HUE57_08600).
  L-Leucine <=> 4-Methyl-2-oxopentanoate. L-Leucine + 2-Oxoglutarate <=> 4-Methyl-2-oxopentanoate + L-Glutamate (R01090, EC 2.6.1.42). Catalysed by branched-chain amino acid aminotransferase: HUE57_18035.
  beta-D-Glucose <=> beta-D-Glucose 6-phosphate. ATP + beta-D-Glucose <=> ADP + beta-D-Glucose 6-phosphate (R01600, EC 2.7.1.2). Catalysed by glucokinase: HUE57_06225.
  Apo-[acyl-carrier protein] <=> Acyl-carrier protein. CoA + Apo-[acyl-carrier protein] <=> Adenosine 3',5'-bisphosphate + Acyl-carrier protein (R01625, EC 2.7.8.7). Catalysed by holo-[acyl-carrier protein] synthase: HUE57_12620.
  alpha-D-Glucose <=> alpha-D-Glucose 6-phosphate. ATP + alpha-D-Glucose <=> ADP + alpha-D-Glucose 6-phosphate (R01786, EC 2.7.1.2). Catalysed by glucokinase: HUE57_06225.
  N-Acetylornithine <=> N-Acetyl-L-glutamate 5-semialdehyde. N-Acetylornithine + 2-Oxoglutarate <=> N-Acetyl-L-glutamate 5-semialdehyde + L-Glutamate (R02283, EC 2.6.1.11). Catalysed by acetylornithine/N-succinyldiaminopimelate aminotransferase: HUE57_02170, HUE57_16065.
  5-Phosphoribosylamine <=> 5'-Phosphoribosylglycinamide. ATP + 5-Phosphoribosylamine + Glycine <=> ADP + Orthophosphate + 5'-Phosphoribosylglycinamide (R04144, EC 6.3.4.13). Catalysed by phosphoribosylamine---glycine ligase: purD (HUE57_18120).
  5'-Phosphoribosylglycinamide <=> 5'-Phosphoribosyl-N-formylglycinamide. 10-Formyltetrahydrofolate + 5'-Phosphoribosylglycinamide <=> Tetrahydrofolate + 5'-Phosphoribosyl-N-formylglycinamide (R04325, EC 2.1.2.2). Catalysed by phosphoribosylglycinamide formyltransferase 1: purN (HUE57_15730).
  5'-Phosphoribosyl-N-formylglycinamide <=> 2-(Formamido)-N1-(5'-phosphoribosyl)acetamidine. ATP + 5'-Phosphoribosyl-N-formylglycinamide + L-Glutamine + H2O <=> ADP + Orthophosphate + 2-(Formamido)-N1-(5'-phosphoribosyl)acetamidine + L-Glutamate (R04463, EC 6.3.5.3). Catalysed by phosphoribosylformylglycinamidine synthase: purL (HUE57_14990).
  2-(Formamido)-N1-(5'-phosphoribosyl)acetamidine <=> Aminoimidazole ribotide. ATP + 2-(Formamido)-N1-(5'-phosphoribosyl)acetamidine <=> ADP + Orthophosphate + Aminoimidazole ribotide (R04208, EC 6.3.3.1). Catalysed by phosphoribosylformylglycinamidine cyclo-ligase: purM (HUE57_15725).
  5-Carboxyamino-1-(5-phospho-D-ribosyl)imidazole <=> 1-(5-Phospho-D-ribosyl)-5-amino-4-imidazolecarboxylate (R07405, EC 5.4.99.18). Catalysed by 5-(carboxyamino)imidazole ribonucleotide mutase: purE (HUE57_02400).
  1-(5-Phospho-D-ribosyl)-5-amino-4-imidazolecarboxylate <=> 1-(5'-Phosphoribosyl)-5-amino-4-(N-succinocarboxamide)-imidazole. ATP + 1-(5-Phospho-D-ribosyl)-5-amino-4-imidazolecarboxylate + L-Aspartate <=> ADP + Orthophosphate + 1-(5'-Phosphoribosyl)-5-amino-4-(N-succinocarboxamide)-imidazole (R04591, EC 6.3.2.6). Catalysed by phosphoribosylaminoimidazole-succinocarboxamide synthase: HUE57_00120.
  1-(5'-Phosphoribosyl)-5-amino-4-imidazolecarboxamide <=> 1-(5'-Phosphoribosyl)-5-formamido-4-imidazolecarboxamide. 10-Formyltetrahydrofolate + 1-(5'-Phosphoribosyl)-5-amino-4-imidazolecarboxamide <=> Tetrahydrofolate + 1-(5'-Phosphoribosyl)-5-formamido-4-imidazolecarboxamide (R04560, EC 2.1.2.3). Catalysed by phosphoribosylaminoimidazolecarboxamide formyltransferase / IMP cyclohydrolase: purH.
  5'-Phosphoribosylglycinamide <=> 5'-Phosphoribosyl-N-formylglycinamide. Formate + ATP + 5'-Phosphoribosylglycinamide <=> ADP + Orthophosphate + 5'-Phosphoribosyl-N-formylglycinamide (R06974, EC 6.3.1.21). Catalysed by phosphoribosylglycinamide formyltransferase 2: purT (HUE57_01355).
  2-Octaprenyl-6-methoxy-1,4-benzoquinone <=> 2-Octaprenyl-3-methyl-6-methoxy-1,4-benzoquinone. 2-Octaprenyl-6-methoxy-1,4-benzoquinone + S-Adenosyl-L-methionine <=> 2-Octaprenyl-3-methyl-6-methoxy-1,4-benzoquinone + S-Adenosyl-L-homocysteine (R04990). Catalysed by demethylmenaquinone methyltransferase / 2-methoxy-6-polyprenyl-1,4-benzoquinol methylase: ubiE.
  2-Octaprenyl-3-methyl-5-hydroxy-6-methoxy-1,4-benzoquinone <=> Ubiquinone-8. 2-Octaprenyl-3-methyl-5-hydroxy-6-methoxy-1,4-benzoquinone + S-Adenosyl-L-methionine <=> Ubiquinone-8 + S-Adenosyl-L-homocysteine (R05614, EC 2.1.1.64). Catalysed by 2-polyprenyl-6-hydroxyphenyl methylase / 3-demethylubiquinone-9 3-methyltransferase: ubiG.
  UDP-glucose <=> D-Glucose 1-phosphate. UTP + D-Glucose 1-phosphate <=> Diphosphate + UDP-glucose (R00289, EC 2.7.7.9). Catalysed by UTP--glucose-1-phosphate uridylyltransferase: galU (HUE57_09055).
  D-Fructose <=> D-Fructose 6-phosphate. ATP + D-Fructose <=> ADP + D-Fructose 6-phosphate (R00760, EC 2.7.1.4). Catalysed by fructokinase: HUE57_16395.
  Prephytoene diphosphate <=> all-trans-Phytoene + Diphosphate (R07270, EC 2.5.1.32). Catalysed by 15-cis-phytoene synthase: hpnD.
  Enzyme N6-(dihydrolipoyl)lysine + NAD+ <=> Enzyme N6-(lipoyl)lysine + NADH + H+ (R07618, EC 1.8.1.4). Catalysed by dihydrolipoyl dehydrogenase: lpdA, HUE57_15950.

[Other genes on the map]
  plsX (HUE57_11885): phosphate acyltransferase PlsX [K03621; EC 2.3.1.274]
  HUE57_18590: SCP2 sterol-binding domain-containing protein [K24843]

[Modules complete in this genome]
  Valine/isoleucine biosynthesis, pyruvate => valine / 2-oxobutanoate => isoleucine (M00019)
  Tryptophan biosynthesis, chorismate => tryptophan (M00023)
  Histidine biosynthesis, PRPP => histidine (M00026)
  Ubiquinone biosynthesis, prokaryotes, chorismate (+ polyprenyl-PP) => ubiquinol (M00117)
  Threonine biosynthesis, aspartate => homoserine => threonine (M00018)
  Heme biosynthesis, plants and bacteria, glutamate => heme (M00121)
  Siroheme biosynthesis, glutamyl-tRNA => siroheme (M00846)
  dTDP-L-Rha biosynthesis, Glc-1P => dTDP-L-Rha (M00793)
  Ubiquinone biosynthesis, O2-independent, prokaryotes, chorismate (+ polyprenyl-PP) => ubiquinol (M00989)
